One subsystem of 263.91 (emmamglass/Bacterial_Pathogens_GENRE_Database), a genome-scale metabolic model of Francisella tularensis: 4 reactions and 3 genes.
The model file names no subsystems; reactions are grouped by the subsystem or pathway that their identifiers have in BiGG, VMH, KEGG or MetaCyc, so a group may be only a fragment of its pathway.
Gene identifiers with a prefix, such as nsa:Nitsa_1273, appear to be sequence matches in KEGG and can belong to other species.

1. Glycochenodeoxycholate amidohydrolase, EC 3.5.1.24
   Glycochenodeoxycholate + H2O ⇌ Chenodiol + Glycine  (cytosol)
   Genes: nsa:Nitsa_1273 or bvs:BARVI_00680 or mtun:MTUNDRAET4_3160

2. Glycocholate amidohydrolase, EC 3.5.1.24
   Glycocholate + H2O ⇌ Cholate + Glycine  (cytosol)
   Genes: nsa:Nitsa_1273 or bvs:BARVI_00680 or mtun:MTUNDRAET4_3160

3. Taurocholate amidohydrolase, EC 3.5.1.24
   Taurocholate + H2O ⇌ Taurine + Cholate  (cytosol)
   Genes: nsa:Nitsa_1273 or bvs:BARVI_00680 or mtun:MTUNDRAET4_3160

4. chenodeoxycholoyltaurine amidohydrolase, EC 3.5.1.24, 3.5.1.74
   Taurochenodeoxycholate + H2O ⇌ Taurine + Chenodiol  (cytosol)
   Genes: nsa:Nitsa_1273 or bvs:BARVI_00680 or mtun:MTUNDRAET4_3160

Subsystem: Primary bile acid biosynthesis